Lactobacillus hilgardii DSM 20176 = ATCC 8290 (Tjmoutinho/Lactobacillus): D-Glutamine and D-glutamate metabolism
Organism: Lentilactobacillus hilgardii DSM 20176 = ATCC 8290
3 reactions and 3 genes.
The model file names no subsystems; reactions are grouped by the subsystem or pathway that their identifiers have in BiGG, VMH, KEGG or MetaCyc, so a group may be only a fragment of its pathway.

reaction | equation | compartment | EC | gene rule | PMID
glutamate racemase | L-Glutamate <-> D-Glutamate | cytosol | 5.1.1.3 | 1423757_._3_._peg_._810 or 1423757_._3_._peg_._1517 | -
UDP-N-acetylmuramoyl-L-alanine:D-glutamate ligase(ADP-forming) | ATP + D-Glutamate + UDP-N-acetylmuramoyl-L-alanine -> ADP + Phosphate + H+ + UDP-N-acetylmuramoyl-L-alanyl-D-glutamate | cytosol | 6.3.2.9 | 1423757_._3_._peg_._2043 | -
UDP-N-acetylmuramate:L-alanine ligase (ADP-forming) | ATP + L-Alanine + UDP-MurNAc -> ADP + Phosphate + H+ + UDP-N-acetylmuramoyl-L-alanine | cytosol | 6.3.2.8 | - | -